# O-Antigen nucleotide sugar biosynthesis - Capnocytophaga sp. FDAARGOS_737
KEGG pathway capf00541
Organism: Capnocytophaga sp. FDAARGOS_737 (Prokaryotes > Bacteria > Bacteroidota > Capnocytophaga)
The steps and any description are KEGG's general ones. This genome's genes are matched to them by orthology.
Only part of this genome's gene assignments is listed here.
Class: Metabolism > Glycan biosynthesis and metabolism

CMP-KDO biosynthesis, ribulose-5P => CMP-KDO (module M00063, complete in this genome)
(1) D-Ribulose 5-phosphate <=> D-Arabinose 5-phosphate. D-Arabinose 5-phosphate <=> D-Ribulose 5-phosphate (R01530, EC 5.3.1.13). Catalysed by arabinose-5-phosphate isomerase: FOC45_05465.
(2) D-Arabinose 5-phosphate => 3-Deoxy-D-manno-octulosonate 8-phosphate. 3-Deoxy-D-manno-octulosonate 8-phosphate + Orthophosphate <=> Phosphoenolpyruvate + D-Arabinose 5-phosphate + H2O (R03254, EC 2.5.1.55). Catalysed by 2-dehydro-3-deoxyphosphooctonate aldolase (KDO 8-P synthase): kdsA (FOC45_04280).
(3) 3-Deoxy-D-manno-octulosonate 8-phosphate => 3-Deoxy-D-manno-octulosonate. 3-Deoxy-D-manno-octulosonate 8-phosphate + H2O <=> 3-Deoxy-D-manno-octulosonate + Orthophosphate (R03350, EC 3.1.3.45). Catalysed by 3-deoxy-D-manno-octulosonate 8-phosphate phosphatase (KDO 8-P phosphatase): FOC45_08330.
(4) 3-Deoxy-D-manno-octulosonate => CMP-3-deoxy-D-manno-octulosonate. CTP + 3-Deoxy-D-manno-octulosonate <=> Diphosphate + CMP-3-deoxy-D-manno-octulosonate (R03351, EC 2.7.7.38). Catalysed by 3-deoxy-manno-octulosonate cytidylyltransferase (CMP-KDO synthetase): kdsB (FOC45_02490).

dTDP-L-Rha biosynthesis, Glc-1P => dTDP-L-Rha (module M00793, complete in this genome)
(1) D-Glucose 1-phosphate => dTDP-glucose. dTTP + D-Glucose 1-phosphate <=> Diphosphate + dTDP-glucose (R02328, EC 2.7.7.24). Catalysed by glucose-1-phosphate thymidylyltransferase: rfbA (FOC45_08090).
(2) dTDP-glucose => dTDP-4-oxo-6-deoxy-D-glucose. dTDP-glucose <=> dTDP-4-oxo-6-deoxy-D-glucose + H2O (R06513, EC 4.2.1.46). Catalysed by dTDP-glucose 4,6-dehydratase: rfbB (FOC45_08490).
(3) dTDP-4-oxo-6-deoxy-D-glucose <=> dTDP-4-dehydro-beta-L-rhamnose (R06514, EC 5.1.3.13). Catalysed by dTDP-4-dehydrorhamnose 3,5-epimerase: rfbC (FOC45_01020).
(4) dTDP-4-dehydro-beta-L-rhamnose => dTDP-L-rhamnose. dTDP-L-rhamnose + NADP+ <=> dTDP-4-dehydro-beta-L-rhamnose + NADPH + H+ (R02777, EC 1.1.1.133). Catalysed by dTDP-4-dehydrorhamnose reductase: rfbD (FOC45_11050).

GDP-L-Fuc biosynthesis, GDP-Man => GDP-L-Fuc (module M01016, complete in this genome)
(1) GDP-mannose => GDP-4-dehydro-6-deoxy-D-mannose. GDP-mannose <=> GDP-4-dehydro-6-deoxy-D-mannose + H2O (R00888, EC 4.2.1.47). Catalysed by GDPmannose 4,6-dehydratase: gmd (FOC45_00355).
(2) GDP-4-dehydro-6-deoxy-D-mannose => GDP-L-fucose. GDP-L-fucose + NADP+ <=> GDP-4-dehydro-6-deoxy-D-mannose + NADPH + H+ (R05692, EC 1.1.1.271). Catalysed by GDP-L-fucose synthase: FOC45_00345.

UDP-GalNAcA biosynthesis, UDP-GlcNAc => UDP-GalNAcA (module M01036, partly present)
(1) UDP-N-acetyl-alpha-D-glucosamine => UDP-N-acetyl-2-amino-2-deoxy-D-glucuronate. UDP-N-acetyl-alpha-D-glucosamine + 2 NAD+ + H2O <=> UDP-N-acetyl-2-amino-2-deoxy-D-glucuronate + 2 NADH + 2 H+ (R00421, EC 1.1.1.136). Catalysed by UDP-N-acetyl-D-glucosamine/UDP-N-acetyl-D-galactosamine dehydrogenase: FOC45_01175.
(2) UDP-N-acetyl-2-amino-2-deoxy-D-glucuronate <=> UDP-N-acetyl-D-galactosaminuronic acid. Reaction R08706.
(3) From the substrate of step 1: UDP-N-acetyl-alpha-D-glucosamine => UDP-N-acetyl-D-galactosamine. Reaction R00418.
(4) UDP-N-acetyl-D-galactosamine => UDP-N-acetyl-D-galactosaminuronic acid. UDP-N-acetyl-D-galactosamine + 2 NAD+ + H2O <=> UDP-N-acetyl-D-galactosaminuronic acid + 2 NADH + 2 H+ (R06894, EC 1.1.1.-). Catalysed by UDP-N-acetyl-D-glucosamine/UDP-N-acetyl-D-galactosamine dehydrogenase: FOC45_01175.

Further reactions
- UDP-glucose => UDP-glucuronate. UDP-glucose + H2O + 2 NAD+ <=> UDP-glucuronate + 2 NADH + 2 H+ (R00286, EC 1.1.1.22). Catalysed by UDPglucose 6-dehydrogenase: FOC45_00265.
- UDP-2-acetamido-2-deoxy-alpha-D-ribo-hex-3-uluronate => UDP-2-acetamido-3-amino-2,3-dideoxy-alpha-D-glucuronate. UDP-2-acetamido-2-deoxy-alpha-D-ribo-hex-3-uluronate + L-Glutamate <=> UDP-2-acetamido-3-amino-2,3-dideoxy-alpha-D-glucuronate + 2-Oxoglutarate (R10141, EC 2.6.1.98). Catalysed by UDP-2-acetamido-2-deoxy-ribo-hexuluronate aminotransferase: FOC45_00085.
- UDP-N-acetyl-alpha-D-glucosamine <=> UDP-N-acetyl-D-mannosamine (R00420, EC 5.1.3.14). Catalysed by UDP-N-acetylglucosamine 2-epimerase (non-hydrolysing): FOC45_00315.
- D-Mannose 1-phosphate <=> GDP-mannose. GTP + D-Mannose 1-phosphate <=> Diphosphate + GDP-mannose (R00885, EC 2.7.7.13). Catalysed by mannose-1-phosphate guanylyltransferase: FOC45_06790.
- N-Acetylneuraminate => N-Acetyl-D-mannosamine. N-Acetylneuraminate <=> N-Acetyl-D-mannosamine + Pyruvate (R01811, EC 4.1.3.3). Catalysed by N-acetylneuraminate lyase: FOC45_03370.

Modules complete in this genome
- CMP-KDO biosynthesis, ribulose-5P => CMP-KDO (M00063)
- dTDP-L-Rha biosynthesis, Glc-1P => dTDP-L-Rha (M00793)
- GDP-L-Fuc biosynthesis, GDP-Man => GDP-L-Fuc (M01016)
- GDP-L-Col biosynthesis, GDP-Man => GDP-L-Col (M01017)
